A KEGG organism pathway
Organism: Mycetomoellerius zeteki (Eukaryotes > Animals > Insects > Hymenoptera)
Genes are placed on KEGG's reference pathway by orthology. The organism may not use every step.
Only part of this genome's gene assignments is listed here. (part 2 of 7)

## Reaction sequence 11
Step 7: Xanthine <=> Urate. Xanthine + NAD+ + H2O <=> Urate + NADH + H+ (R02103, EC 1.17.1.4). Catalysed by xanthine dehydrogenase/oxidase: ry, 108723123. Alternatively: Xanthine + H2O + Oxygen <=> Urate + Hydrogen peroxide (R02107, EC 1.17.3.2). Catalysed by xanthine dehydrogenase/oxidase: ry, 108723123.

## Reaction sequence 12
Step 1: Acetyl-CoA <=> Acetoacetyl-CoA. Reaction R00238 (Acat1, Acat2, yip2, Mtpbeta), as in step 28 of reaction sequence 1.
Step 2: Acetoacetyl-CoA + Acetyl-CoA <=> (S)-3-Hydroxy-3-methylglutaryl-CoA. (S)-3-Hydroxy-3-methylglutaryl-CoA + CoA <=> Acetyl-CoA + H2O + Acetoacetyl-CoA (R01978, EC 2.3.3.10). Catalysed by hydroxymethylglutaryl-CoA synthase: Hmgs (108727297).
Step 3: (S)-3-Hydroxy-3-methylglutaryl-CoA <=> (R)-Mevalonate. (R)-Mevalonate + CoA + 2 NADP+ <=> (S)-3-Hydroxy-3-methylglutaryl-CoA + 2 NADPH + 2 H+ (R02082, EC 1.1.1.34). Catalysed by hydroxymethylglutaryl-CoA reductase (NADPH): Hmgcr (108726907).
Step 4: (R)-Mevalonate <=> (R)-5-Phosphomevalonate. ATP + (R)-Mevalonate <=> ADP + (R)-5-Phosphomevalonate (R02245, EC 2.7.1.36). Catalysed by mevalonate kinase: gny (108726765).
Step 5: (R)-5-Phosphomevalonate <=> (R)-5-Diphosphomevalonate. ATP + (R)-5-Phosphomevalonate <=> ADP + (R)-5-Diphosphomevalonate (R03245, EC 2.7.4.2). Catalysed by phosphomevalonate kinase: Pmvk (108721419).
Step 6: (R)-5-Diphosphomevalonate <=> Isopentenyl diphosphate. ATP + (R)-5-Diphosphomevalonate <=> ADP + Orthophosphate + Isopentenyl diphosphate + CO2 (R01121, EC 4.1.1.33). Catalysed by diphosphomevalonate decarboxylase: Mvd (108727854).
Step 7: Isopentenyl diphosphate <=> Dimethylallyl diphosphate (R01123, EC 5.3.3.2). Catalysed by isopentenyl-diphosphate Delta-isomerase: Idi (108730597).

## Reaction sequence 13
Step 1: Uracil <=> 5,6-Dihydrouracil. 5,6-Dihydrouracil + NADP+ <=> Uracil + NADPH + H+ (R00978, EC 1.3.1.2). Catalysed by dihydropyrimidine dehydrogenase (NADP+): su(r) (108730366).
Step 2: 5,6-Dihydrouracil <=> 3-Ureidopropionate. 5,6-Dihydrouracil + H2O <=> 3-Ureidopropionate (R02269, EC 3.5.2.2). Catalysed by dihydropyrimidinase: CRMP (108722833).
Step 3: 3-Ureidopropionate <=> beta-Alanine. 3-Ureidopropionate + H2O <=> beta-Alanine + CO2 + Ammonia (R00905, EC 3.5.1.6). Catalysed by beta-ureidopropionase: pyd3 (108720586).
Step 4: New starting compound: Thymine <=> (R)-5,6-Dihydrothymine. (R)-5,6-Dihydrothymine + NADP+ <=> Thymine + NADPH + H+ (R01415, EC 1.3.1.2). Catalysed by dihydropyrimidine dehydrogenase (NADP+): su(r).
Step 5: (R)-5,6-Dihydrothymine <=> (R)-3-Ureidoisobutyrate. (R)-5,6-Dihydrothymine + H2O <=> (R)-3-Ureidoisobutyrate (R03055, EC 3.5.2.2). Catalysed by dihydropyrimidinase: CRMP.
Step 6: (R)-3-Ureidoisobutyrate <=> (R)-3-Amino-2-methylpropanoate. (R)-3-Ureidoisobutyrate + H2O <=> (R)-3-Amino-2-methylpropanoate + CO2 + Ammonia (R04666, EC 3.5.1.6). Catalysed by beta-ureidopropionase: pyd3.

## Reaction sequence 14
Step 1: Propanoyl-CoA <=> Propenoyl-CoA. Electron-transferring flavoprotein + Propanoyl-CoA <=> Reduced electron-transferring flavoprotein + Propenoyl-CoA (R04432, EC 1.3.8.1). Catalysed by butyryl-CoA dehydrogenase: Arc42.
Step 2: Propenoyl-CoA <=> 3-Hydroxypropionyl-CoA. 3-Hydroxypropionyl-CoA <=> Propenoyl-CoA + H2O (R03045, EC 4.2.1.17, 4.2.1.-). Catalysed by enoyl-CoA hydratase: Echs1; enoyl-CoA hydratase / long-chain 3-hydroxyacyl-CoA dehydrogenase: Mtpalpha; multifunctional beta-oxidation protein: 108723678.
Step 3: 3-Hydroxypropionyl-CoA <=> 3-Hydroxypropanoate. 3-Hydroxypropanoate + CoA <=> 3-Hydroxypropionyl-CoA + H2O (R03158, EC 3.1.2.4). Catalysed by 3-hydroxyisobutyryl-CoA hydrolase: 108730412.
Step 4: 3-Hydroxypropanoate <=> 3-Oxopropanoate. 3-Hydroxypropanoate + NAD+ <=> 3-Oxopropanoate + NADH + H+ (R01608, EC 1.1.1.59). Catalysed by 3-hydroxyisobutyrate/3-hydroxypropionate dehydrogenase: 108723271.
Step 5: 3-Oxopropanoate <=> Acetyl-CoA. 3-Oxopropanoate + CoA + NAD+ <=> Acetyl-CoA + CO2 + NADH + H+ (R00705, EC 1.2.1.18, 1.2.1.27). Catalysed by malonate-semialdehyde dehydrogenase (acetylating) / methylmalonate-semialdehyde dehydrogenase: 108731205. Alternatively: 3-Oxopropanoate + CoA + NADP+ <=> Acetyl-CoA + CO2 + NADPH + H+ (R00706, EC 1.2.1.18). Catalysed by malonate-semialdehyde dehydrogenase (acetylating) / methylmalonate-semialdehyde dehydrogenase: 108731205.

## Reaction sequence 15
Step 1: IMP <=> Xanthosine 5'-phosphate. IMP + NAD+ + H2O <=> Xanthosine 5'-phosphate + NADH + H+ (R01130, EC 1.1.1.205). Catalysed by IMP dehydrogenase: ras (108728020).
Step 2: Xanthosine 5'-phosphate <=> GMP. ATP + Xanthosine 5'-phosphate + Ammonia <=> AMP + Diphosphate + GMP (R01230, EC 6.3.5.2). Catalysed by GMP synthase (glutamine-hydrolysing): bur (108728822). Alternatively: ATP + Xanthosine 5'-phosphate + L-Glutamine + H2O <=> AMP + Diphosphate + GMP + L-Glutamate (R01231, EC 6.3.5.2). Catalysed by GMP synthase (glutamine-hydrolysing): bur.
Step 3: GMP <=> GDP. ATP + GMP <=> ADP + GDP (R00332, EC 2.7.4.8). Catalysed by guanylate kinase: 108728042.
Step 4: GDP <=> GTP. ATP + GDP <=> ADP + GTP (R00330, EC 2.7.4.6). Catalysed by nucleoside-diphosphate kinase: nmdyn-D7 (108720243), awd (108730034), 108731373.

## Reaction sequence 16
Step 1: UMP <=> UDP. ATP + UMP <=> ADP + UDP (R00158, EC 2.7.4.14). Catalysed by UMP-CMP kinase: Dak1 (108730223).
Step 2: UDP <=> UTP. ATP + UDP <=> ADP + UTP (R00156, EC 2.7.4.6). Catalysed by nucleoside-diphosphate kinase: nmdyn-D7, awd, 108731373.
Step 3: UTP <=> CTP. ATP + UTP + Ammonia <=> ADP + Orthophosphate + CTP (R00571, EC 6.3.4.2). Catalysed by CTP synthase: Ctps (108728183). Alternatively: ATP + UTP + L-Glutamine + H2O <=> ADP + Orthophosphate + CTP + L-Glutamate (R00573, EC 6.3.4.2). Catalysed by CTP synthase: Ctps.
Step 4: CTP <=> CDP. ATP + CDP <=> ADP + CTP (R00570, EC 2.7.4.6). Catalysed by nucleoside-diphosphate kinase: nmdyn-D7, awd, 108731373.

## Reaction sequence 17
Step 1: Pantothenate <=> D-4'-Phosphopantothenate. ATP + Pantothenate <=> ADP + D-4'-Phosphopantothenate (R03018, EC 2.7.1.33). Catalysed by type II pantothenate kinase: 108727641, fbl (108730939).
Step 2: D-4'-Phosphopantothenate <=> (R)-4'-Phosphopantothenoyl-L-cysteine. ATP + D-4'-Phosphopantothenate + L-Cysteine <=> AMP + Diphosphate + (R)-4'-Phosphopantothenoyl-L-cysteine (R04230, EC 6.3.2.51). Catalysed by phosphopantothenate---cysteine ligase (ATP): Ppcs (108729715).
Step 3: (R)-4'-Phosphopantothenoyl-L-cysteine <=> Pantetheine 4'-phosphate. (R)-4'-Phosphopantothenoyl-L-cysteine <=> Pantetheine 4'-phosphate + CO2 (R03269, EC 4.1.1.36). Catalysed by phosphopantothenoylcysteine decarboxylase: Ppcdc (108724137).
Step 4: Pantetheine 4'-phosphate <=> Dephospho-CoA. ATP + Pantetheine 4'-phosphate <=> Diphosphate + Dephospho-CoA (R03035, EC 2.7.7.3). Catalysed by phosphopantetheine adenylyltransferase / dephospho-CoA kinase: Ppat-Dpck (108721671).
Step 5: Dephospho-CoA <=> CoA. ATP + Dephospho-CoA <=> ADP + CoA (R00130, EC 2.7.1.24). Catalysed by phosphopantetheine adenylyltransferase / dephospho-CoA kinase: Ppat-Dpck.

## Reaction sequence 18
Step 1: Palmitoyl-CoA <=> 3-Dehydrosphinganine. Palmitoyl-CoA + L-Serine <=> 3-Dehydrosphinganine + CoA + CO2 (R01281, EC 2.3.1.50). Catalysed by serine palmitoyltransferase: Spt-I (108720253), lace (108720448).
Step 2: 3-Dehydrosphinganine <=> Sphinganine. Sphinganine + NADP+ <=> 3-Dehydrosphinganine + NADPH + H+ (R02978, EC 1.1.1.102). Catalysed by 3-dehydrosphinganine reductase: Kdsr (108724156).
Step 3: Sphinganine <=> Dihydroceramide. Acyl-CoA + Sphinganine <=> CoA + Dihydroceramide (R06517, EC 2.3.1.291). Catalysed by sphingoid base N-palmitoyltransferase: schlank (108728601).
Step 4: Dihydroceramide <=> N-Acylsphingosine. Dihydroceramide + 2 Ferrocytochrome b5 + Oxygen + 2 H+ <=> N-Acylsphingosine + 2 Ferricytochrome b5 + 2 H2O (R06519, EC 1.14.19.17). Catalysed by sphingolipid 4-desaturase/C4-monooxygenase: ifc (108724446).
Step 5: N-Acylsphingosine <=> Sphingosine. N-Acylsphingosine + H2O <=> Fatty acid + Sphingosine (R01494, EC 3.5.1.23). Catalysed by alkaline ceramidase: bwa (108722426); neutral ceramidase: CDase (108727511).

## Reaction sequence 19
Step 1: GMP <=> Guanosine. GMP + H2O <=> Guanosine + Orthophosphate (R01227, EC 3.1.3.5). Catalysed by 5'-nucleotidase: Nt5b; 5'-nucleotidase: 108722460.
Step 2: Guanosine <=> Guanine. Guanosine + Orthophosphate <=> Guanine + alpha-D-Ribose 1-phosphate (R02147, EC 2.4.2.1). Catalysed by purine-nucleoside phosphorylase: 108727014.
Step 3: Guanine <=> Xanthine. Guanine + H2O <=> Xanthine + Ammonia (R01676, EC 3.5.4.3). Catalysed by guanine deaminase: DhpD (108721237).
Step 4: Xanthine <=> Urate. Reaction R02103 (ry, 108723123), as in step 7 of reaction sequence 11. Alternatively: Reaction R02107 (ry, 108723123), as in step 7 of reaction sequence 11.

## Reaction sequence 20
Step 1: L-Methionine <=> S-Adenosyl-L-methionine. Orthophosphate + Diphosphate + S-Adenosyl-L-methionine <=> ATP + L-Methionine + H2O (R00177, EC 2.5.1.6). Catalysed by S-adenosylmethionine synthetase: Sam-S (108731405).
Step 2: S-Adenosyl-L-methionine <=> S-Adenosyl-L-homocysteine. S-Adenosyl-L-methionine + DNA cytosine <=> S-Adenosyl-L-homocysteine + 5-Methylcytosine in DNA (R04858, EC 2.1.1.37). Catalysed by DNA (cytosine-5)-methyltransferase 1: Dnmt1a (108725832).
Step 3: S-Adenosyl-L-homocysteine <=> L-Homocysteine. S-Adenosyl-L-homocysteine + H2O <=> Adenosine + L-Homocysteine (R00192, EC 3.13.2.1). Catalysed by adenosylhomocysteinase: 108723263, Ahcy (108729601).
Step 4: L-Serine + L-Homocysteine <=> L-Cystathionine. L-Serine + L-Homocysteine <=> L-Cystathionine + H2O (R01290, EC 4.2.1.22). Catalysed by cystathionine beta-synthase: Cbs (108732209).

## Reaction sequence 21
Step 1: IMP <=> N6-(1,2-Dicarboxyethyl)-AMP. GTP + IMP + L-Aspartate <=> GDP + Orthophosphate + N6-(1,2-Dicarboxyethyl)-AMP (R01135, EC 6.3.4.4). Catalysed by adenylosuccinate synthase: Adss (108722630).
Step 2: N6-(1,2-Dicarboxyethyl)-AMP <=> AMP. N6-(1,2-Dicarboxyethyl)-AMP <=> Fumarate + AMP (R01083, EC 4.3.2.2). Catalysed by adenylosuccinate lyase: Adsl.
Step 3: AMP => ADP. ATP + AMP <=> 2 ADP (R00127, EC 2.7.4.3). Catalysed by adenylate kinase: 108725452, Ak1 (108728288), Ak2 (108729266); adenylate kinase: Ak6 (108728647). Alternatively: Nucleoside triphosphate + AMP <=> NDP + ADP (R00333, EC 2.7.4.10). Catalysed by nucleoside-triphosphate--adenylate kinase: Ak3 (108731703).
Step 4: ADP <=> ATP. ATP + NDP <=> ADP + Nucleoside triphosphate (R00331, EC 2.7.4.6). Catalysed by nucleoside-diphosphate kinase: nmdyn-D7, awd, 108731373.

## Reaction sequence 22
Step 1: 1-Phosphatidyl-D-myo-inositol <=> 1-Phosphatidyl-1D-myo-inositol 4-phosphate. ATP + 1-Phosphatidyl-D-myo-inositol <=> ADP + 1-Phosphatidyl-1D-myo-inositol 4-phosphate (R03361, EC 2.7.1.67). Catalysed by phosphatidylinositol 4-kinase A: Pi4KIIIalpha (108721014); phosphatidylinositol 4-kinase type 2: Pi4KIIalpha (108730998); phosphatidylinositol 4-kinase B: fwd (108730794).
Step 2: 1-Phosphatidyl-1D-myo-inositol 4-phosphate <=> 1-Phosphatidyl-D-myo-inositol 4,5-bisphosphate. ATP + 1-Phosphatidyl-1D-myo-inositol 4-phosphate <=> ADP + 1-Phosphatidyl-D-myo-inositol 4,5-bisphosphate (R03469, EC 2.7.1.68). Catalysed by 1-phosphatidylinositol-4-phosphate 5-kinase: PIP5K59B (108723309).
Step 3: 1-Phosphatidyl-D-myo-inositol 4,5-bisphosphate <=> D-myo-Inositol 1,4,5-trisphosphate. 1-Phosphatidyl-D-myo-inositol 4,5-bisphosphate + H2O <=> D-myo-Inositol 1,4,5-trisphosphate + 1,2-Diacyl-sn-glycerol (R03435, EC 3.1.4.11). Catalysed by phosphatidylinositol phospholipase C, gamma-1: sl (108721779); phosphatidylinositol phospholipase C, beta: 108722318; phosphatidylinositol phospholipase C, epsilon: 108730787.
Step 4: D-myo-Inositol 1,4,5-trisphosphate <=> 1D-myo-Inositol 1,3,4,5-tetrakisphosphate. ATP + D-myo-Inositol 1,4,5-trisphosphate <=> ADP + 1D-myo-Inositol 1,3,4,5-tetrakisphosphate (R03433, EC 2.7.1.127). Catalysed by 1D-myo-inositol-triphosphate 3-kinase: IP3K1 (108729925).

## Reaction sequence 23
Step 1: [Protein]-L-serine <=> (Xyl)1 (Ser)1. UDP-D-xylose + [Protein]-L-serine <=> UDP + G00154 (R05925, EC 2.4.2.26). Catalysed by protein xylosyltransferase: oxt (108723806).
Step 2: (Xyl)1 (Ser)1 <=> (Gal)1 (Xyl)1 (Ser)1. UDP-D-galactose + G00154 <=> UDP + G00155 (R05926, EC 2.4.1.133). Catalysed by xylosylprotein 4-beta-galactosyltransferase: beta4GalT7 (108730875).
Step 3: (Gal)1 (Xyl)1 (Ser)1 <=> (Gal)2 (Xyl)1 (Ser)1. UDP-D-galactose + G00155 <=> UDP + G00156 (R05927, EC 2.4.1.134). Catalysed by galactosylxylosylprotein 3-beta-galactosyltransferase: beta3GalTII (108728907).
Step 4: (Gal)2 (Xyl)1 (Ser)1 <=> (Gal)2 (GlcA)1 (Xyl)1 (Ser)1. UDP-D-glucuronate + G00156 <=> UDP + G00157 (R05928, EC 2.4.1.135). Catalysed by galactosylgalactosylxylosylprotein 3-beta-glucuronosyltransferase 3: GlcAT-I (108721898).

## Reaction sequence 24
Step 1: Glycine + Lipoylprotein <=> [Protein]-S8-aminomethyldihydrolipoyllysine + CO2 (R03425, EC 1.4.4.2). Catalysed by glycine cleavage system P protein (glycine dehydrogenase): 108723554.
Step 2: [Protein]-S8-aminomethyldihydrolipoyllysine + Tetrahydrofolate <=> Dihydrolipoylprotein + 5,10-Methylenetetrahydrofolate + Ammonia (R04125, EC 2.1.2.10). Catalysed by glycine cleavage system T protein (aminomethyltransferase): 108724627.
Step 3: Dihydrolipoylprotein <=> Lipoylprotein. Dihydrolipoylprotein + NAD+ <=> Lipoylprotein + NADH + H+ (R03815, EC 1.8.1.4). Catalysed by dihydrolipoyl dehydrogenase: 108721010.
Step 4: From the substrate of step 2: Glycine + Tetrahydrofolate <=> Ammonia + 5,10-Methylenetetrahydrofolate. Glycine + Tetrahydrofolate + NAD+ <=> 5,10-Methylenetetrahydrofolate + Ammonia + CO2 + NADH + H+ (R01221, EC 1.4.1.27). Catalysed by glycine cleavage system P protein (glycine dehydrogenase): 108723554; dihydrolipoyl dehydrogenase: 108721010; glycine cleavage system T protein (aminomethyltransferase): 108724627; glycine cleavage system H protein: ppl (108728750).

## Reaction sequence 25
Step 1: D-Galactose <=> alpha-D-Galactose (R10619, EC 5.1.3.3). Catalysed by aldose 1-epimerase: 108728235.
Step 2: alpha-D-Galactose <=> alpha-D-Galactose 1-phosphate. ATP + alpha-D-Galactose <=> ADP + alpha-D-Galactose 1-phosphate (R01092, EC 2.7.1.6). Catalysed by galactokinase: 108727847.
Step 3: alpha-D-Galactose 1-phosphate + UDP-glucose <=> UDP-alpha-D-galactose + D-Glucose 1-phosphate. UDP-glucose + alpha-D-Galactose 1-phosphate <=> D-Glucose 1-phosphate + UDP-alpha-D-galactose (R00955, EC 2.7.7.12). Catalysed by UDPglucose--hexose-1-phosphate uridylyltransferase: Galt (108731039).
Step 4: UDP-alpha-D-galactose <=> UDP-glucose. UDP-glucose <=> UDP-alpha-D-galactose (R00291, EC 5.1.3.2). Catalysed by UDP-glucose 4-epimerase: Gale (108725345), 108732091.

## Reaction sequence 26
Step 1: sn-Glycerol 3-phosphate <=> 1-Acyl-sn-glycerol 3-phosphate. sn-Glycerol 3-phosphate + Acyl-CoA <=> 1-Acyl-sn-glycerol 3-phosphate + CoA (R00851, EC 2.3.1.15). Catalysed by glycerol-3-phosphate O-acyltransferase 1/2: mino (108729095).
Step 2: 1-Acyl-sn-glycerol 3-phosphate <=> Phosphatidate. Phosphatidate + CoA <=> 1-Acyl-sn-glycerol 3-phosphate + Acyl-CoA (R02241, EC 2.3.1.51). Catalysed by lysophosphatidate acyltransferase: Agpat1 (108731962); lysocardiolipin and lysophospholipid acyltransferase: 108730258; lysophospholipid acyltransferase 1/2: oys (108731744); lysophosphatidic acid acyltransferase / lysophosphatidylinositol acyltransferase: 108729808.
Step 3: Phosphatidate <=> 1,2-Diacyl-sn-glycerol. Phosphatidate + H2O <=> 1,2-Diacyl-sn-glycerol + Orthophosphate (R02239, EC 3.1.3.4). Catalysed by phospholipid phosphatase: wun (108721829), 108723577; phosphatidate phosphatase LPIN: Lpin (108729293).
Step 4: 1,2-Diacyl-sn-glycerol <=> Triacylglycerol. Triacylglycerol + CoA <=> 1,2-Diacyl-sn-glycerol + Acyl-CoA (R02251, EC 2.3.1.20). Catalysed by diacylglycerol O-acyltransferase 1: mdy (108724825).

## Reaction sequence 27
Step 1: D-Fructose 6-phosphate <=> D-Glucosamine 6-phosphate. L-Glutamine + D-Fructose 6-phosphate <=> L-Glutamate + D-Glucosamine 6-phosphate (R00768, EC 2.6.1.16). Catalysed by glutamine---fructose-6-phosphate transaminase (isomerizing): 108725355.
Step 2: D-Glucosamine 6-phosphate <=> N-Acetyl-D-glucosamine 6-phosphate. Acetyl-CoA + D-Glucosamine 6-phosphate <=> CoA + N-Acetyl-D-glucosamine 6-phosphate (R02058, EC 2.3.1.4). Catalysed by glucosamine-phosphate N-acetyltransferase: Gnpnat (108728410).
Step 3: N-Acetyl-D-glucosamine 6-phosphate <=> N-Acetyl-alpha-D-glucosamine 1-phosphate (R08193, EC 5.4.2.3). Catalysed by phosphoacetylglucosamine mutase: nst (108730596).
Step 4: N-Acetyl-alpha-D-glucosamine 1-phosphate <=> UDP-N-acetyl-alpha-D-glucosamine. UTP + N-Acetyl-alpha-D-glucosamine 1-phosphate <=> Diphosphate + UDP-N-acetyl-alpha-D-glucosamine (R00416, EC 2.7.7.23). Catalysed by UDP-N-acetylglucosamine/UDP-N-acetylgalactosamine diphosphorylase: mmy (108722937).

## Reaction sequence 28
Step 1: L-Ornithine <=> L-Glutamate 5-semialdehyde. L-Ornithine + 2-Oxoglutarate <=> L-Glutamate 5-semialdehyde + L-Glutamate (R00667, EC 2.6.1.13). Catalysed by ornithine--oxo-acid transaminase: 108730904.
Step 2: L-Glutamate 5-semialdehyde <=> (S)-1-Pyrroline-5-carboxylate. L-Glutamate 5-semialdehyde <=> (S)-1-Pyrroline-5-carboxylate + H2O (R03314). Non-enzymatic.
Step 3: (S)-1-Pyrroline-5-carboxylate <=> L-Proline. L-Proline + NAD+ <=> (S)-1-Pyrroline-5-carboxylate + NADH + H+ (R01248, EC 1.5.1.2). Catalysed by pyrroline-5-carboxylate reductase: 108725160, P5cr (108729713). Alternatively: L-Proline + NADP+ <=> (S)-1-Pyrroline-5-carboxylate + NADPH + H+ (R01251, EC 1.5.1.2). Catalysed by pyrroline-5-carboxylate reductase: 108725160, P5cr.
Step 4: L-Proline <=> (S)-1-Pyrroline-5-carboxylate. L-Proline + Quinone <=> (S)-1-Pyrroline-5-carboxylate + Hydroquinone (R01253, EC 1.5.5.2). Catalysed by proline dehydrogenase: slgA (108726711).

## Reaction sequence 29
Step 1: 3-Phospho-D-glycerate <=> 3-Phosphonooxypyruvate. 3-Phospho-D-glycerate + NAD+ <=> 3-Phosphonooxypyruvate + NADH + H+ (R01513, EC 1.1.1.95). Catalysed by D-3-phosphoglycerate dehydrogenase / 2-oxoglutarate reductase: 108721607.
Step 2: 3-Phosphonooxypyruvate <=> O-Phospho-L-serine. O-Phospho-L-serine + 2-Oxoglutarate <=> 3-Phosphonooxypyruvate + L-Glutamate (R04173, EC 2.6.1.52). Catalysed by phosphoserine aminotransferase: 108732039.
Step 3: O-Phospho-L-serine <=> L-Serine. O-Phospho-L-serine + H2O <=> L-Serine + Orthophosphate (R00582, EC 3.1.3.3). Catalysed by phosphoserine phosphatase: aay (108722147).

## Reaction sequence 30
Step 1: L-Glutamate <=> 4-Aminobutanoate. L-Glutamate <=> 4-Aminobutanoate + CO2 (R00261, EC 4.1.1.15). Catalysed by glutamate decarboxylase: Gad1 (108724790).
Step 2: 4-Aminobutanoate <=> Succinate semialdehyde. 4-Aminobutanoate + 2-Oxoglutarate <=> Succinate semialdehyde + L-Glutamate (R01648, EC 2.6.1.19). Catalysed by 4-aminobutyrate aminotransferase / (S)-3-amino-2-methylpropionate transaminase: 108729901.
Step 3: Succinate semialdehyde <=> Succinate. Succinate semialdehyde + NAD+ + H2O <=> Succinate + NADH + H+ (R00713, EC 1.2.1.24). Catalysed by succinate-semialdehyde dehydrogenase: Ssadh (108725017).

## Reaction sequence 31
Step 1: 1D-myo-Inositol 1,3,4-trisphosphate <=> 1D-myo-Inositol 1,3,4,6-tetrakisphosphate. ATP + 1D-myo-Inositol 1,3,4-trisphosphate <=> ADP + 1D-myo-Inositol 1,3,4,6-tetrakisphosphate (R03429, EC 2.7.1.159). Catalysed by inositol-1,3,4-trisphosphate 5/6-kinase / inositol-tetrakisphosphate 1-kinase: 108724144.
Step 2: 1D-myo-Inositol 1,3,4,6-tetrakisphosphate <=> 1D-myo-Inositol 1,3,4,5,6-pentakisphosphate. ATP + 1D-myo-Inositol 1,3,4,6-tetrakisphosphate <=> ADP + 1D-myo-Inositol 1,3,4,5,6-pentakisphosphate (R03478, EC 2.7.1.140). Catalysed by inositol-polyphosphate multikinase: 108723135.
Step 3: 1D-myo-Inositol 1,3,4,5,6-pentakisphosphate <=> Phytic acid. Phytic acid + ADP <=> 1D-myo-Inositol 1,3,4,5,6-pentakisphosphate + ATP (R05202, EC 2.7.1.158). Catalysed by inositol-pentakisphosphate 2-kinase: Ipk1 (108728585).

## Reaction sequence 32
Step 1: L-Glutamate <=> L-Glutamyl 5-phosphate. ATP + L-Glutamate <=> ADP + L-Glutamyl 5-phosphate (R00239, EC 2.7.2.11). Catalysed by delta-1-pyrroline-5-carboxylate synthetase: P5CS (108722911).
Step 2: L-Glutamyl 5-phosphate <=> L-Glutamate 5-semialdehyde. L-Glutamate 5-semialdehyde + Orthophosphate + NADP+ <=> L-Glutamyl 5-phosphate + NADPH + H+ (R03313, EC 1.2.1.41). Catalysed by delta-1-pyrroline-5-carboxylate synthetase: P5CS.
Step 3: L-Glutamate 5-semialdehyde <=> (S)-1-Pyrroline-5-carboxylate. L-Glutamate 5-semialdehyde <=> (S)-1-Pyrroline-5-carboxylate + H2O (R03314). Non-enzymatic.
Step 4: (S)-1-Pyrroline-5-carboxylate <=> L-Proline. Reaction R01251 (108725160, P5cr), as in step 3 of reaction sequence 28.

## Reaction sequence 33
Step 1: Triacylglycerol <=> 1,2-Diacyl-sn-glycerol. Triacylglycerol + H2O <=> 1,2-Diacyl-sn-glycerol + Fatty acid (R02250, EC 3.1.1.3). Catalysed by patatin-like phospholipase domain-containing protein 2: bmm (108726651).
Step 2: 1,2-Diacyl-sn-glycerol <=> 1-Acylglycerol. 1,2-Diacyl-sn-glycerol + H2O <=> 1-Acylglycerol + Fatty acid (R02687, EC 3.1.1.3). Catalysed by patatin-like phospholipase domain-containing protein 2: bmm.
Step 3: 1-Acylglycerol <=> Glycerol. 1-Acylglycerol + H2O <=> Glycerol + Fatty acid (R01351, EC 3.1.1.23). Catalysed by abhydrolase domain-containing protein 16A: 108730950.

## Reaction sequence 34
Step 1: alpha-D-Glucose <=> alpha-D-Glucose 6-phosphate. Reaction R01786 (108726340, Hex-A), as in step 1 of reaction sequence 5.
Step 2: alpha-D-Glucose 6-phosphate <=> D-Glucose 1-phosphate. D-Glucose 1-phosphate <=> alpha-D-Glucose 6-phosphate (R00959, EC 5.4.2.2). Catalysed by phosphoglucomutase: Pgm1 (108725954); phosphoglucomutase / phosphopentomutase: Pgm2a (108730691).
Step 3: D-Glucose 1-phosphate <=> UDP-glucose. UTP + D-Glucose 1-phosphate <=> Diphosphate + UDP-glucose (R00289, EC 2.7.7.9). Catalysed by UTP--glucose-1-phosphate uridylyltransferase: UGP (108720365).

## Reaction sequence 35
Step 1: Choline <=> Choline phosphate. ATP + Choline <=> ADP + Choline phosphate (R01021, EC 2.7.1.32). Catalysed by choline/ethanolamine kinase: 108721016.
Step 2: Choline phosphate <=> CDP-choline. CTP + Choline phosphate <=> Diphosphate + CDP-choline (R01890, EC 2.7.7.15). Catalysed by choline-phosphate cytidylyltransferase: 108731438.
Step 3: CDP-choline <=> Phosphatidylcholine. CDP-choline + 1,2-Diacyl-sn-glycerol <=> CMP + Phosphatidylcholine (R01321, EC 2.7.8.2). Catalysed by choline/ethanolamine phosphotransferase: bbc (108730942).

## Reaction sequence 36
Step 1: Ethanolamine <=> Ethanolamine phosphate. ATP + Ethanolamine <=> ADP + Ethanolamine phosphate (R01468, EC 2.7.1.82). Catalysed by ethanolamine kinase: eas (108727004); choline/ethanolamine kinase: 108721016.
Step 2: Ethanolamine phosphate <=> CDP-ethanolamine. CTP + Ethanolamine phosphate <=> Diphosphate + CDP-ethanolamine (R02038, EC 2.7.7.14). Catalysed by ethanolamine-phosphate cytidylyltransferase: Pect (108724517).
Step 3: CDP-ethanolamine <=> Phosphatidylethanolamine. CDP-ethanolamine + 1,2-Diacyl-sn-glycerol <=> CMP + Phosphatidylethanolamine (R02057, EC 2.7.8.1). Catalysed by ethanolaminephosphotransferase: 108725687; choline/ethanolamine phosphotransferase: bbc.

## Reaction sequence 37 (genes listed for only part of it)
Step 1: D-Glucose 1-phosphate <=> UDP-glucose. Reaction R00289 (UGP), as in step 3 of reaction sequence 34.
Step 2: UDP-glucose <=> Amylose. UDP-glucose + Amylose <=> UDP + Amylose (R00292, EC 2.4.1.11). Catalysed by glycogen synthase: GlyS (108730314); glycogenin: Gyg (108729290).
Step 3: From the substrate of step 1: D-Glucose 1-phosphate <=> ADP-glucose. Reaction R00948.
Step 4: ADP-glucose <=> Amylose. Reaction R02421.
Step 5: Amylose <=> Starch (R02110, EC 2.4.1.18). Catalysed by 1,4-alpha-glucan branching enzyme: AGBE (108728599).

## Reaction sequence 38
Step 1: Octanoyl-[acp] <=> [Glycine cleavage system H]-N6-octanoyl-L-lysine. Octanoyl-[acp] + Glycine cleavage system H <=> [Glycine cleavage system H]-N6-octanoyl-L-lysine + Acyl-carrier protein (R12428, EC 2.3.1.181). Catalysed by lipoyl(octanoyl) transferase 2: Lipt2 (108729771).
Step 2: [Glycine cleavage system H]-N6-octanoyl-L-lysine <=> Dihydrolipoylprotein. [Glycine cleavage system H]-N6-octanoyl-L-lysine + [Fe-S] cluster scaffold protein carrying a [4Fe-4S]2+ cluster + 2 S-Adenosyl-L-methionine + 2 Reduced [2Fe-2S] ferredoxin + 8 H+ <=> Dihydrolipoylprotein + [Fe-S] cluster scaffold protein + 2 Hydrogen sulfide + 4 Fe2+ + 2 L-Methionine + 2 5'-Deoxyadenosine + 2 Oxidized [2Fe-2S] ferredoxin (R12424, EC 2.8.1.8). Catalysed by lipoyl synthase: Las (108725835).
Step 3: Dihydrolipoylprotein <=> Enzyme N6-(dihydrolipoyl)lysine. Dihydrolipoylprotein + Lipoyl-carrier protein E2 <=> Glycine cleavage system H + Enzyme N6-(dihydrolipoyl)lysine (R12432, EC 2.3.1.204). Catalysed by lipoyltransferase 1: Lipt1 (108731880).

## Reaction sequence 39 (genes listed for only part of it)
Step 1: C22970 <=> C22971. C22970 + H2O <=> C22971 + Hexadecanoic acid (R13398, EC 3.-.-.-). Catalysed by GPI inositol-deacylase: PGAP1 (108728741).
Step 2: C22971 <=> C22963. C22971 + H2O <=> C22963 + Ethanolamine phosphate (R13399, EC 3.1.-.-). Catalysed by ethanolamine phosphate phosphodiesterase: PGAP5 (108723661).
Step 3: C22963 <=> C22964. C22963 + H2O <=> C22964 + Unsaturated fatty acid (R13394, EC 3.1.1.-). Catalysed by post-GPI attachment to proteins factor 3: PGAP3 (108726748).
Step 4: C22964 <=> C22965. Reaction R13396.

## Reaction sequence 40
Step 1: D-Mannose <=> D-Mannose 6-phosphate. ATP + D-Mannose <=> ADP + D-Mannose 6-phosphate (R01326, EC 2.7.1.1). Catalysed by hexokinase: 108726340, Hex-A.
Step 2: D-Mannose 6-phosphate <=> D-Mannose 1-phosphate (R01818, EC 5.4.2.8). Catalysed by phosphomannomutase: Pmm2 (108721813).
Step 3: D-Mannose 1-phosphate <=> GDP-mannose. GTP + D-Mannose 1-phosphate <=> Diphosphate + GDP-mannose (R00885, EC 2.7.7.13). Catalysed by mannose-1-phosphate guanylyltransferase: Gmppb (108723048), Gmppa (108724216).

## Reaction sequence 41 (genes listed for only part of it)
Step 1: Dimethylallyl diphosphate + Isopentenyl diphosphate <=> Geranyl diphosphate. Dimethylallyl diphosphate + Isopentenyl diphosphate <=> Diphosphate + Geranyl diphosphate (R01658, EC 2.5.1.1). Catalysed by farnesyl diphosphate synthase: 108726508.
Step 2: Geranyl diphosphate + Isopentenyl diphosphate <=> trans,trans-Farnesyl diphosphate. Geranyl diphosphate + Isopentenyl diphosphate <=> Diphosphate + trans,trans-Farnesyl diphosphate (R02003, EC 2.5.1.10). Catalysed by farnesyl diphosphate synthase: 108726508.
Step 3: trans,trans-Farnesyl diphosphate + Isopentenyl diphosphate <=> Geranylgeranyl diphosphate. Reaction R02061.

## Reaction sequence 42
Step 1: L-Glutamate <=> gamma-L-Glutamyl-L-cysteine. ATP + L-Glutamate + L-Cysteine <=> ADP + Orthophosphate + gamma-L-Glutamyl-L-cysteine (R00894, EC 6.3.2.2). Catalysed by glutamate---cysteine ligase catalytic subunit: Gclc (108726147); glutamate---cysteine ligase regulatory subunit: Gclm (108729860).
Step 2: gamma-L-Glutamyl-L-cysteine <=> Glutathione. ATP + gamma-L-Glutamyl-L-cysteine + Glycine <=> ADP + Orthophosphate + Glutathione (R00497, EC 6.3.2.3). Catalysed by glutathione synthase: 108727704, 108731836.

## Reaction sequence 43
Step 1: Sphingosine <=> Sphingosine 1-phosphate. Sphingosine + ATP <=> Sphingosine 1-phosphate + ADP (R01926, EC 2.7.1.91). Catalysed by sphingosine kinase: Sk2 (108720832).
Step 2: Sphingosine 1-phosphate <=> Ethanolamine phosphate. Sphingosine 1-phosphate <=> Ethanolamine phosphate + Hexadecenal (R06516, EC 4.1.2.27). Catalysed by sphinganine-1-phosphate aldolase: Sply (108723179).

## Reaction sequence 44
Step 1: GDP-mannose <=> GDP-4-dehydro-6-deoxy-D-mannose. GDP-mannose <=> GDP-4-dehydro-6-deoxy-D-mannose + H2O (R00888, EC 4.2.1.47). Catalysed by GDPmannose 4,6-dehydratase: Gmd (108725502).
Step 2: GDP-4-dehydro-6-deoxy-D-mannose <=> GDP-L-fucose. GDP-L-fucose + NADP+ <=> GDP-4-dehydro-6-deoxy-D-mannose + NADPH + H+ (R05692, EC 1.1.1.271). Catalysed by GDP-L-fucose synthase: Gmer (108721563).

## Reaction sequence 45
Step 1: Acetyl-CoA + Oxaloacetate <=> Citrate. Reaction R00351 (kdn, 108724844), as in step 1 of reaction sequence 8.
Step 2: Citrate <=> Isocitrate. Reaction R01325 (108729221), as in step 2 of reaction sequence 8. Then: Reaction R01900 (108729221), as in step 2 of reaction sequence 8. Alternatively: Reaction R01324 (108729221), as in step 2 of reaction sequence 8.
Step 3: Isocitrate <=> 2-Oxoglutarate. Reaction R01899 (Idh), as in step 3 of reaction sequence 8. Then: Reaction R00268 (Idh), as in step 3 of reaction sequence 8. Alternatively: Reaction R00267 (Idh), as in step 3 of reaction sequence 8. Alternatively: Reaction R00709 (Idh3a, Idh3b), as in step 3 of reaction sequence 8.
Step 4: 2-Oxoglutarate + Enzyme N6-(lipoyl)lysine => [Dihydrolipoyllysine-residue succinyltransferase] S-succinyldihydrolipoyllysine. 2-Oxoglutarate + Thiamin diphosphate <=> 3-Carboxy-1-hydroxypropyl-ThPP + CO2 (R00621, EC 1.2.4.2). Catalysed by 2-oxoglutarate dehydrogenase E1 component: Nc73EF (108720758), 108724375. Then: 3-Carboxy-1-hydroxypropyl-ThPP + Enzyme N6-(lipoyl)lysine <=> [Dihydrolipoyllysine-residue succinyltransferase] S-succinyldihydrolipoyllysine + Thiamin diphosphate (R03316, EC 1.2.4.2). Catalysed by 2-oxoglutarate dehydrogenase E1 component: Nc73EF, 108724375. Alternatively: 2-Oxoglutarate + Enzyme N6-(lipoyl)lysine <=> [Dihydrolipoyllysine-residue succinyltransferase] S-succinyldihydrolipoyllysine + CO2 (R01700, EC 1.2.4.2). Catalysed by 2-oxoglutarate dehydrogenase E1 component: Nc73EF, 108724375.
Step 5: [Dihydrolipoyllysine-residue succinyltransferase] S-succinyldihydrolipoyllysine => Succinyl-CoA + Enzyme N6-(dihydrolipoyl)lysine. Succinyl-CoA + Enzyme N6-(dihydrolipoyl)lysine <=> CoA + [Dihydrolipoyllysine-residue succinyltransferase] S-succinyldihydrolipoyllysine (R02570, EC 2.3.1.61). Catalysed by 2-oxoglutarate dehydrogenase E2 component (dihydrolipoamide succinyltransferase): 108729257.
Step 6: Enzyme N6-(dihydrolipoyl)lysine <=> Enzyme N6-(lipoyl)lysine. Enzyme N6-(dihydrolipoyl)lysine + NAD+ <=> Enzyme N6-(lipoyl)lysine + NADH + H+ (R07618, EC 1.8.1.4). Catalysed by dihydrolipoyl dehydrogenase: 108721010.
Step 7: Succinyl-CoA <=> Succinate. GTP + Succinate + CoA <=> GDP + Orthophosphate + Succinyl-CoA (R00432, EC 6.2.1.4). Catalysed by succinyl-CoA synthetase alpha subunit: Scsalpha1 (108726874). Alternatively: ITP + Succinate + CoA <=> IDP + Orthophosphate + Succinyl-CoA (R00727, EC 6.2.1.4). Catalysed by succinyl-CoA synthetase alpha subunit: Scsalpha1.
Step 8: Succinate <=> Fumarate. Quinone + Succinate <=> Hydroquinone + Fumarate (R02164, EC 1.3.5.1). Catalysed by succinate dehydrogenase (ubiquinone) flavoprotein subunit: 108731928, SdhA (108732041); succinate dehydrogenase (ubiquinone) iron-sulfur subunit: 108720924, SdhB (108725611); succinate dehydrogenase (ubiquinone) cytochrome b560 subunit: 108721735; succinate dehydrogenase (ubiquinone) membrane anchor subunit: SdhD (108729958).
Step 9: Fumarate <=> (S)-Malate. (S)-Malate <=> Fumarate + H2O (R01082, EC 4.2.1.2). Catalysed by fumarate hydratase, class II: 108730064.
Step 10: (S)-Malate <=> Oxaloacetate. (S)-Malate + NAD+ <=> Oxaloacetate + NADH + H+ (R00342, EC 1.1.1.37). Catalysed by malate dehydrogenase: Mdh1 (108732074); malate dehydrogenase: Mdh2 (108728639).

## Reaction sequence 46 (genes listed for only part of it)
Step 1: Dolichyl phosphate <=> N-Acetyl-D-glucosaminyldiphosphodolichol. Reaction R05969.
Step 2: N-Acetyl-D-glucosaminyldiphosphodolichol <=> N,N'-Chitobiosyldiphosphodolichol. UDP-N-acetyl-D-glucosamine + N-Acetyl-D-glucosaminyldiphosphodolichol <=> UDP + N,N'-Chitobiosyldiphosphodolichol (R05970, EC 2.4.1.141). Catalysed by beta-1,4-N-acetylglucosaminyltransferase: Alg13 (108726877).
Step 3: N,N'-Chitobiosyldiphosphodolichol <=> (GlcNAc)2 (Man)1 (PP-Dol)1. GDP-D-mannose + N,N'-Chitobiosyldiphosphodolichol <=> GDP + G00003 (R05972, EC 2.4.1.142). Catalysed by beta-1,4-mannosyltransferase: 108721723.
Step 4: (GlcNAc)2 (Man)1 (PP-Dol)1 <=> (GlcNAc)2 (Man)2 (PP-Dol)1. GDP-D-mannose + G00003 <=> GDP + G00004 (R05973, EC 2.4.1.132). Catalysed by alpha-1,3/alpha-1,6-mannosyltransferase: Alg2 (108726101).
Step 5: (GlcNAc)2 (Man)2 (PP-Dol)1 <=> (GlcNAc)2 (Man)3 (PP-Dol)1. GDP-D-mannose + G00004 <=> GDP + G00005 (R06238, EC 2.4.1.257). Catalysed by alpha-1,3/alpha-1,6-mannosyltransferase: Alg2.
Step 6: (GlcNAc)2 (Man)3 (PP-Dol)1 <=> (GlcNAc)2 (Man)4 (PP-Dol)1. G00005 + GDP-D-mannose <=> G10526 + GDP (R06127, EC 2.4.1.131). Catalysed by alpha-1,2-mannosyltransferase: Alg11 (108731332).
Step 7: (GlcNAc)2 (Man)4 (PP-Dol)1 <=> (GlcNAc)2 (Man)5 (PP-Dol)1. G10526 + GDP-D-mannose <=> G00006 + GDP (R06128, EC 2.4.1.131). Catalysed by alpha-1,2-mannosyltransferase: Alg11.
Step 8: (GlcNAc)2 (Man)5 (PP-Dol)1 <=> (GlcNAc)2 (Man)6 (PP-Dol)1. Dolichyl phosphate D-mannose + G00006 <=> Dolichyl phosphate + G10595 (R06258, EC 2.4.1.258). Catalysed by alpha-1,3-mannosyltransferase: Alg3 (108730049).
Step 9: (GlcNAc)2 (Man)6 (PP-Dol)1 <=> (GlcNAc)2 (Man)7 (PP-Dol)1. Dolichyl phosphate D-mannose + G10595 <=> Dolichyl phosphate + G10596 (R06259, EC 2.4.1.259). Catalysed by alpha-1,2-mannosyltransferase: Alg9 (108724347).

This pathway is Metabolic pathways - Mycetomoellerius zeteki.
KEGG pathway mzt01100
